One subsystem of Burkholderia.gladioli_22_model (LanCong07/maize), a genome-scale metabolic model of Burkholderia gladioli: 6 reactions.
The model file names no subsystems; reactions are grouped by the subsystem or pathway that their identifiers have in BiGG, VMH, KEGG or MetaCyc, so a group may be only a fragment of its pathway.

1. Ribose-5-phosphate isomerase, EC 5.3.1.6
   Alpha-D-Ribose 5-phosphate <-> D-Ribulose 5-phosphate  (cytosol)
   MetaNetX MNXR104084

2. Ribulose 5-phosphate 3-epimerase, EC 5.1.3.1
   D-Ribulose 5-phosphate <-> D-Xylulose 5-phosphate  (cytosol)
   Rhea 13677, 13678; KEGG R01529; MetaNetX MNXR104083

3. Phosphoketolase (xylulose-5-phosphate utilizing)
   Phosphate + D-Xylulose 5-phosphate -> Acetyl phosphate + Glyceraldehyde 3-phosphate + H2O  (cytosol)

4. Transaldolase, EC 2.2.1.2
   Glyceraldehyde 3-phosphate + Sedoheptulose 7-phosphate <-> D-Erythrose 4-phosphate + D-Fructose 6-phosphate  (cytosol)
   Rhea 17053, 17054; KEGG R01827; MetaNetX MNXR104715

5. Transketolase, EC 2.2.1.1
   D-Erythrose 4-phosphate + D-Xylulose 5-phosphate <-> D-Fructose 6-phosphate + Glyceraldehyde 3-phosphate  (cytosol)
   Rhea 27626, 27627; KEGG R01830; MetaNetX MNXR104869

6. Transketolase, EC 2.2.1.1
   Alpha-D-Ribose 5-phosphate + D-Xylulose 5-phosphate <-> Glyceraldehyde 3-phosphate + Sedoheptulose 7-phosphate  (cytosol)
   MetaNetX MNXR104868

Subsystem: Pentose phosphate pathway